Pathway: Peptidoglycan biosynthesis - Bacillus sp. S3
KEGG pathway baca00550
Organism: Bacillus sp. S3 (Prokaryotes > Bacteria > Bacilli > Bacillus)
Projected from a reference pathway through KEGG orthologs, so not all of it need apply to this organism.
Class: Metabolism > Glycan biosynthesis and metabolism

Peptidoglycan is a macromolecule made of long aminosugar strands cross-linked by short peptides. It forms the cell wall in bacteria surrounding the cytoplasmic membrane. The glycan strands are typically comprised of repeating N-acetylglucosamine (GlcNAc) and N-acetylmuramic acid (MurNAc) disaccharides. Each MurNAc is linked to a peptide of three to five amino acid residues. Disaccharide subunits are first assembled on the cytoplasmic side of the bacterial membrane on a polyisoprenoid anchor (lipid I and II). Polymerization of disaccharide subunits by transglycosylases and cross-linking of glycan strands by transpeptidases occur on the other side of the membrane. Bacterial cell wall biosynthesis inhibitors form a major class of antibiotics.

## Reactions
UDP-N-acetyl-alpha-D-glucosamine => UDP-N-acetyl-3-(1-carboxyvinyl)-D-glucosamine. Phosphoenolpyruvate + UDP-N-acetyl-alpha-D-glucosamine <=> UDP-N-acetyl-3-(1-carboxyvinyl)-D-glucosamine + Orthophosphate (R00660, EC 2.5.1.7). Catalysed by UDP-N-acetylglucosamine 1-carboxyvinyltransferase: murA (FAY30_24690), FAY30_25070.
UDP-N-acetyl-3-(1-carboxyvinyl)-D-glucosamine => UDP-N-acetylmuramate. UDP-N-acetylmuramate + NAD+ <=> UDP-N-acetyl-3-(1-carboxyvinyl)-D-glucosamine + NADH + H+ (R03191, EC 1.3.1.98). Catalysed by UDP-N-acetylmuramate dehydrogenase: murB (FAY30_08730).
UDP-N-acetylmuramate => UDP-N-acetylmuramoyl-L-alanine. ATP + UDP-N-acetylmuramate + L-Alanine <=> ADP + Orthophosphate + UDP-N-acetylmuramoyl-L-alanine (R03193, EC 6.3.2.8). Catalysed by UDP-N-acetylmuramate--alanine ligase: FAY30_18590.
UDP-N-acetylmuramoyl-L-alanine => UDP-N-acetylmuramoyl-L-alanyl-D-glutamate. ATP + UDP-N-acetylmuramoyl-L-alanine + D-Glutamate <=> ADP + Orthophosphate + UDP-N-acetylmuramoyl-L-alanyl-D-glutamate (R02783, EC 6.3.2.9). Catalysed by UDP-N-acetylmuramoylalanine--D-glutamate ligase: FAY30_08715.
UDP-N-acetylmuramoyl-L-alanyl-gamma-D-glutamyl-L-lysine + D-Alanyl-D-alanine => UDPMurNAc(oyl-L-Ala-D-gamma-Glu-L-Lys-D-Ala-D-Ala). ATP + UDP-N-acetylmuramoyl-L-alanyl-gamma-D-glutamyl-L-lysine + D-Alanyl-D-alanine <=> ADP + Orthophosphate + UDPMurNAc(oyl-L-Ala-D-gamma-Glu-L-Lys-D-Ala-D-Ala) (R04573, EC 6.3.2.10). Catalysed by UDP-N-acetylmuramoyl-tripeptide--D-alanyl-D-alanine ligase: FAY30_01415.
UDPMurNAc(oyl-L-Ala-D-gamma-Glu-L-Lys-D-Ala-D-Ala) + di-trans,poly-cis-Undecaprenyl phosphate => MurAc(oyl-L-Ala-D-gamma-Glu-L-Lys-D-Ala-D-Ala)-diphospho-undecaprenol. UDPMurNAc(oyl-L-Ala-D-gamma-Glu-L-Lys-D-Ala-D-Ala) + di-trans,poly-cis-Undecaprenyl phosphate <=> UMP + MurAc(oyl-L-Ala-D-gamma-Glu-L-Lys-D-Ala-D-Ala)-diphospho-undecaprenol (R05629, EC 2.7.8.13). Catalysed by phospho-N-acetylmuramoyl-pentapeptide-transferase: FAY30_08710.
MurAc(oyl-L-Ala-D-gamma-Glu-L-Lys-D-Ala-D-Ala)-diphospho-undecaprenol => Undecaprenyl-diphospho-N-acetylmuramoyl-(N-acetylglucosamine)-L-alanyl-gamma-D-glutamyl-L-lysyl-D-alanyl-D-alanine. MurAc(oyl-L-Ala-D-gamma-Glu-L-Lys-D-Ala-D-Ala)-diphospho-undecaprenol + UDP-N-acetyl-alpha-D-glucosamine <=> Undecaprenyl-diphospho-N-acetylmuramoyl-(N-acetylglucosamine)-L-alanyl-gamma-D-glutamyl-L-lysyl-D-alanyl-D-alanine + UDP (R05662, EC 2.4.1.227). Catalysed by UDP-N-acetylglucosamine--N-acetylmuramyl-(pentapeptide) pyrophosphoryl-undecaprenol N-acetylglucosamine transferase: murG (FAY30_08725), FAY30_26160.
UDP-N-acetylmuramoyl-L-alanyl-D-glutamate => UDP-N-acetylmuramoyl-L-alanyl-gamma-D-glutamyl-meso-2,6-diaminopimelate. ATP + UDP-N-acetylmuramoyl-L-alanyl-D-glutamate + meso-2,6-Diaminoheptanedioate <=> ADP + Orthophosphate + UDP-N-acetylmuramoyl-L-alanyl-gamma-D-glutamyl-meso-2,6-diaminopimelate (R02788, EC 6.3.2.13). Catalysed by UDP-N-acetylmuramoyl-L-alanyl-D-glutamate--2,6-diaminopimelate ligase: FAY30_08700.
UDP-N-acetylmuramoyl-L-alanyl-gamma-D-glutamyl-meso-2,6-diaminopimelate + D-Alanyl-D-alanine => UDP-N-acetylmuramoyl-L-alanyl-D-glutamyl-6-carboxy-L-lysyl-D-alanyl-D-alanine. ATP + UDP-N-acetylmuramoyl-L-alanyl-gamma-D-glutamyl-meso-2,6-diaminopimelate + D-Alanyl-D-alanine <=> ADP + Orthophosphate + UDP-N-acetylmuramoyl-L-alanyl-D-glutamyl-6-carboxy-L-lysyl-D-alanyl-D-alanine (R04617, EC 6.3.2.10). Catalysed by UDP-N-acetylmuramoyl-tripeptide--D-alanyl-D-alanine ligase: FAY30_01415.
UDP-N-acetylmuramoyl-L-alanyl-D-glutamyl-6-carboxy-L-lysyl-D-alanyl-D-alanine + di-trans,poly-cis-Undecaprenyl phosphate => Undecaprenyl-diphospho-N-acetylmuramoyl-L-alanyl-D-glutamyl-meso-2,6-diaminopimeloyl-D-alanyl-D-alanine. UDP-N-acetylmuramoyl-L-alanyl-D-glutamyl-6-carboxy-L-lysyl-D-alanyl-D-alanine + di-trans,poly-cis-Undecaprenyl phosphate <=> UMP + Undecaprenyl-diphospho-N-acetylmuramoyl-L-alanyl-D-glutamyl-meso-2,6-diaminopimeloyl-D-alanyl-D-alanine (R05630, EC 2.7.8.13). Catalysed by phospho-N-acetylmuramoyl-pentapeptide-transferase: FAY30_08710.
Undecaprenyl-diphospho-N-acetylmuramoyl-L-alanyl-D-glutamyl-meso-2,6-diaminopimeloyl-D-alanyl-D-alanine => Undecaprenyl-diphospho-N-acetylmuramoyl-(N-acetylglucosamine)-L-alanyl-D-glutamyl-meso-2,6-diaminopimeloyl-D-alanyl-D-alanine. Undecaprenyl-diphospho-N-acetylmuramoyl-L-alanyl-D-glutamyl-meso-2,6-diaminopimeloyl-D-alanyl-D-alanine + UDP-N-acetyl-alpha-D-glucosamine <=> Undecaprenyl-diphospho-N-acetylmuramoyl-(N-acetylglucosamine)-L-alanyl-D-glutamyl-meso-2,6-diaminopimeloyl-D-alanyl-D-alanine + UDP (R05032, EC 2.4.1.227). Catalysed by UDP-N-acetylglucosamine--N-acetylmuramyl-(pentapeptide) pyrophosphoryl-undecaprenol N-acetylglucosamine transferase: murG, FAY30_26160.
UDP-N-acetyl-3-(1-carboxyvinyl)-D-glucosamine => UDP-N-acetylmuramate. UDP-N-acetylmuramate + NADP+ <=> UDP-N-acetyl-3-(1-carboxyvinyl)-D-glucosamine + NADPH + H+ (R03192, EC 1.3.1.98). Catalysed by UDP-N-acetylmuramate dehydrogenase: murB.
D-Alanine <=> D-Alanyl-D-alanine. ATP + 2 D-Alanine <=> ADP + Orthophosphate + D-Alanyl-D-alanine (R01150, EC 6.3.2.4). Catalysed by D-alanine-D-alanine ligase: FAY30_01410.
di-trans,poly-cis-Undecaprenol => di-trans,poly-cis-Undecaprenyl phosphate. ATP + di-trans,poly-cis-Undecaprenol <=> ADP + di-trans,poly-cis-Undecaprenyl phosphate (R05626, EC 2.7.1.66). Catalysed by undecaprenol kinase: FAY30_17210.
trans,trans-Farnesyl diphosphate => di-trans,poly-cis-Undecaprenyl diphosphate. trans,trans-Farnesyl diphosphate + 8 Isopentenyl diphosphate <=> di-trans,poly-cis-Undecaprenyl diphosphate + 8 Diphosphate (R06447, EC 2.5.1.31). Catalysed by undecaprenyl diphosphate synthase: FAY30_09200.
di-trans,poly-cis-Undecaprenyl diphosphate => di-trans,poly-cis-Undecaprenyl phosphate. di-trans,poly-cis-Undecaprenyl diphosphate + H2O <=> di-trans,poly-cis-Undecaprenyl phosphate + Orthophosphate (R05627, EC 3.6.1.27). Catalysed by undecaprenyl-diphosphatase: FAY30_08030, FAY30_19980; undecaprenyl-diphosphatase: FAY30_03105, FAY30_12300, FAY30_20150, FAY30_23150.

## Other genes on the map
FAY30_08490: FtsW/RodA/SpoVE family cell cycle protein [K03588; EC 2.4.99.28]
spoVE (FAY30_08720): stage V sporulation protein E [K03588; EC 2.4.99.28]
FAY30_18535: penicillin-binding protein 1B [K03693]
FAY30_15805: PBP1A family penicillin-binding protein [K05366; EC 2.4.99.28, 3.4.16.4]
FAY30_00075: D-alanyl-D-alanine carboxypeptidase [K07258; EC 3.4.16.4]
FAY30_14955: D-alanyl-D-alanine carboxypeptidase [K07258; EC 3.4.16.4]
FAY30_16230: D-alanyl-D-alanine carboxypeptidase [K07258; EC 3.4.16.4]
FAY30_16325: D-alanyl-D-alanine carboxypeptidase [K07258; EC 3.4.16.4]
dacB (FAY30_14285): D-alanyl-D-alanine carboxypeptidase/D-alanyl-D-alanine-endopeptidase [K07259; EC 3.4.16.4, 3.4.21.-]
FAY30_21025: D-alanyl-D-alanine carboxypeptidase family protein [K07260; EC 3.4.17.14]
FAY30_08695: stage V sporulation protein D [K08384]
FAY30_06995: PBP1A family penicillin-binding protein [K12555; EC 2.4.99.28, 3.4.16.4]
FAY30_10730: PBP1A family penicillin-binding protein [K12555; EC 2.4.99.28, 3.4.16.4]
FAY30_25180: PBP1A family penicillin-binding protein [K21464; EC 2.4.99.28, 3.4.16.4]
